One subsystem of CC (cumbof/muODE), a genome-scale metabolic model of an organism or community that the file does not name: 6 reactions and 5 genes.

1. Phosphoenolpyruvate:UDP-N-acetyl-D-glucosamine 1-carboxyvinyl-transferase, EC 2.5.1.7
   Phosphoenolpyruvate + UDP-N-acetylglucosamine => Phosphate + UDP-N-acetylglucosamine enolpyruvate  (cytosol)
   Genes: CP102277_1_384

2. UDP-N-acetylmuramate:NADP+ oxidoreductase, EC 1.3.1.98
   H+ + NADH + UDP-N-acetylglucosamine enolpyruvate => NAD + UDP-MurNAc  (cytosol)
   Genes: CP102277_1_570

3. UDP-N-acetylmuramate:NADP+ oxidoreductase, EC 1.3.1.98
   H+ + NADPH + UDP-N-acetylglucosamine enolpyruvate => NADP + UDP-MurNAc  (cytosol)
   Genes: CP102277_1_570

4. N-Acetyl-D-glucosamine-6-phosphate amidohydrolase, EC 3.5.1.25
   H2O + N-Acetyl-D-glucosamine 6-phosphate => Acetate + D-Glucosamine phosphate  (cytosol)
   Genes: CP102277_1_1548

5. N-Acetyl-D-galactosamine 6-phosphate amidohydrolase, EC 3.5.1.25
   H2O + N-Acetyl-D-galactosamine 6-phosphate <=> Acetate + D-Galactosamine 6-phosphate  (cytosol)
   Genes: CP102277_1_1548

6. D-Glucosamine 1-phosphate 1,6-phosphomutase, EC 5.4.2.10
   D-Glucosamine1-phosphate <=> D-Glucosamine phosphate  (cytosol)
   Genes: CP102277_1_1251 or CP102277_1_2351

Genes: CP102277_1_384, CP102277_1_1548, CP102277_1_1251, CP102277_1_2351, CP102277_1_570

Subsystem: peptidoglycan recycling I